# Carbon metabolism - Enterobacter quasiroggenkampii
KEGG pathway equ01200
Organism: Enterobacter quasiroggenkampii (Prokaryotes > Bacteria > Enterobacteria > Enterobacter)
The steps and any description are KEGG's general ones. This genome's genes are matched to them by orthology.
Class: Pathway map

Carbon metabolism is the most basic aspect of life. This map presents an overall view of central carbon metabolism, where the number of carbons is shown for each compound denoted by a circle, excluding a cofactor (CoA, CoM, THF, or THMPT) that is replaced by an asterisk. The map contains carbon utilization pathways of glycolysis (map00010), pentose phosphate pathway (map00030), and citrate cycle (map00020), and six known carbon fixation pathways (map00710 and map00720) as well as some pathways of methane metabolism (map00680). The six carbon fixation pathways are: (1) reductive pentose phosphate cycle (Calvin cycle) in plants and cyanobacteria that perform oxygenic photosynthesis, (2) reductive citrate cycle in photosynthetic green sulfur bacteria and some chemolithoautotrophs, (3) 3-hydroxypropionate bi-cycle in photosynthetic green nonsulfur bacteria, two variants of 4-hydroxybutyrate pathways in Crenarchaeota called (4) hydroxypropionate-hydroxybutyrate cycle and (5) dicarboxylate-hydroxybutyrate cycle, and (6) reductive acetyl-CoA pathway in methanogenic bacteria.

## Pentose phosphate pathway (Pentose phosphate cycle) (module M00004, complete in this genome)
(1) beta-D-Glucose 6-phosphate => D-Glucono-1,5-lactone 6-phosphate. beta-D-Glucose 6-phosphate + NADP+ <=> D-Glucono-1,5-lactone 6-phosphate + NADPH + H+ (R02736, EC 1.1.1.363, 1.1.1.49). Catalysed by glucose-6-phosphate 1-dehydrogenase: zwf (OM418_13340). Alternatively: beta-D-Glucose 6-phosphate + NAD+ <=> D-Glucono-1,5-lactone 6-phosphate + NADH + H+ (R10907, EC 1.1.1.363). Catalysed by glucose-6-phosphate 1-dehydrogenase: zwf.
(2) D-Glucono-1,5-lactone 6-phosphate => 6-Phospho-D-gluconate. D-Glucono-1,5-lactone 6-phosphate + H2O <=> 6-Phospho-D-gluconate (R02035, EC 3.1.1.31). Catalysed by 6-phosphogluconolactonase: OM418_02395, pgl (OM418_06360).
(3) 6-Phospho-D-gluconate => D-Ribulose 5-phosphate. 6-Phospho-D-gluconate + NADP+ <=> D-Ribulose 5-phosphate + CO2 + NADPH + H+ (R01528, EC 1.1.1.44). Catalysed by 6-phosphogluconate dehydrogenase: gndA (OM418_14235). Alternatively: 6-Phospho-D-gluconate + NAD+ <=> D-Ribulose 5-phosphate + CO2 + NADH + H+ (R10221, EC 1.1.1.343). Catalysed by 6-phosphogluconate dehydrogenase: gndA.
(4) D-Ribulose 5-phosphate <=> D-Xylulose 5-phosphate (R01529, EC 5.1.3.1). Catalysed by ribulose-phosphate 3-epimerase: rpe (OM418_20620).
(5) From the product of step 3: D-Ribulose 5-phosphate <=> D-Ribose 5-phosphate. D-Ribose 5-phosphate <=> D-Ribulose 5-phosphate (R01056, EC 5.3.1.6). Catalysed by ribose 5-phosphate isomerase A: rpiA (OM418_18280).
(6) D-Ribose 5-phosphate + D-Xylulose 5-phosphate <=> Sedoheptulose 7-phosphate + D-Glyceraldehyde 3-phosphate. Sedoheptulose 7-phosphate + D-Glyceraldehyde 3-phosphate <=> D-Ribose 5-phosphate + D-Xylulose 5-phosphate (R01641, EC 2.2.1.1). Catalysed by transketolase: OM418_15385, OM418_15390, tkt (OM418_16025), tkt (OM418_18320).
(7) Sedoheptulose 7-phosphate + D-Glyceraldehyde 3-phosphate <=> D-Erythrose 4-phosphate + D-Fructose 6-phosphate (R08575, EC 2.2.1.2). Catalysed by transaldolase: tal (OM418_03270), tal (OM418_16020).
(8) D-Erythrose 4-phosphate + D-Xylulose 5-phosphate <=> D-Fructose 6-phosphate + D-Glyceraldehyde 3-phosphate. D-Fructose 6-phosphate + D-Glyceraldehyde 3-phosphate <=> D-Erythrose 4-phosphate + D-Xylulose 5-phosphate (R01067, EC 2.2.1.1). Catalysed by transketolase: OM418_15385, OM418_15390, tkt.
(9) D-Fructose 6-phosphate <=> alpha-D-Glucose 6-phosphate. alpha-D-Glucose 6-phosphate <=> D-Fructose 6-phosphate (R13199, EC 5.3.1.9). Catalysed by glucose-6-phosphate isomerase: pgi (OM418_01220).
(10) alpha-D-Glucose 6-phosphate <=> beta-D-Glucose 6-phosphate (R02739, EC 5.3.1.9). Catalysed by glucose-6-phosphate isomerase: pgi.

## Glycolysis (Embden-Meyerhof pathway), glucose => pyruvate (module M00001, complete in this genome)
(1) alpha-D-Glucose => alpha-D-Glucose 6-phosphate. ATP + alpha-D-Glucose <=> ADP + alpha-D-Glucose 6-phosphate (R01786, EC 2.7.1.2). Catalysed by glucokinase: glk (OM418_15795).
(2) alpha-D-Glucose 6-phosphate <=> D-Fructose 6-phosphate. Reaction R13199 (pgi), as in step 9 of module M00004.
(3) D-Fructose 6-phosphate => D-Fructose 1,6-bisphosphate. ATP + D-Fructose 6-phosphate <=> ADP + D-Fructose 1,6-bisphosphate (R00756, EC 2.7.1.11). Catalysed by 6-phosphofructokinase 1: pfkA (OM418_21800); 6-phosphofructokinase 2: pfkB (OM418_08815).
(4) D-Fructose 1,6-bisphosphate <=> Glycerone phosphate + D-Glyceraldehyde 3-phosphate (R01068, EC 4.1.2.13). Catalysed by fructose-bisphosphate aldolase, class II: OM418_01655, fbaA (OM418_18305); fructose-bisphosphate aldolase, class I: fbaB (OM418_14490).
(5) Glycerone phosphate <=> D-Glyceraldehyde 3-phosphate. D-Glyceraldehyde 3-phosphate <=> Glycerone phosphate (R01015, EC 5.3.1.1). Catalysed by triosephosphate isomerase (TIM): tpiA (OM418_21780).
(6) D-Glyceraldehyde 3-phosphate <=> 3-Phospho-D-glyceroyl phosphate. D-Glyceraldehyde 3-phosphate + Orthophosphate + NAD+ <=> 3-Phospho-D-glyceroyl phosphate + NADH + H+ (R01061, EC 1.2.1.12). Catalysed by glyceraldehyde 3-phosphate dehydrogenase (phosphorylating): gapA (OM418_08590), gap (OM418_10545), gap (OM418_12985).
(7) 3-Phospho-D-glyceroyl phosphate <=> 3-Phospho-D-glycerate. ATP + 3-Phospho-D-glycerate <=> ADP + 3-Phospho-D-glyceroyl phosphate (R01512, EC 2.7.2.3). Catalysed by phosphoglycerate kinase: pgk (OM418_18310).
(8) 3-Phospho-D-glycerate <=> 2-Phospho-D-glycerate. 2-Phospho-D-glycerate <=> 3-Phospho-D-glycerate (R01518, EC 5.4.2.11, 5.4.2.12). Catalysed by 2,3-bisphosphoglycerate-dependent phosphoglycerate mutase: gpmA (OM418_06300); 2,3-bisphosphoglycerate-independent phosphoglycerate mutase: gpmM (OM418_00580); 2,3-bisphosphoglycerate-dependent phosphoglycerate mutase: gpmB (OM418_03190).
(9) 2-Phospho-D-glycerate <=> Phosphoenolpyruvate. 2-Phospho-D-glycerate <=> Phosphoenolpyruvate + H2O (R00658, EC 4.2.1.11). Catalysed by enolase 1/2/3: eno (OM418_17565).
(10) Phosphoenolpyruvate => Pyruvate. ATP + Pyruvate <=> ADP + Phosphoenolpyruvate (R00200, EC 2.7.1.40). Catalysed by pyruvate kinase: pykF (OM418_09175), pyk (OM418_13350).

## Citrate cycle (TCA cycle, Krebs cycle) (module M00009, complete in this genome)
(1) Acetyl-CoA + Oxaloacetate <=> Citrate. Citrate + CoA <=> Acetyl-CoA + H2O + Oxaloacetate (R00351, EC 2.3.3.1). Catalysed by citrate synthase: OM418_06135.
(2) Citrate => Isocitrate. Citrate <=> cis-Aconitate + H2O (R01325, EC 4.2.1.3). Catalysed by aconitate hydratase 2 / 2-methylisocitrate dehydratase: acnB (OM418_03740); aconitate hydratase A / 2-methylisocitrate dehydratase: acnA (OM418_12265). Then: Isocitrate <=> cis-Aconitate + H2O (R01900, EC 4.2.1.3). Catalysed by aconitate hydratase 2 / 2-methylisocitrate dehydratase: acnB; aconitate hydratase A / 2-methylisocitrate dehydratase: acnA. Alternatively: Citrate <=> Isocitrate (R01324, EC 4.2.1.3). Catalysed by aconitate hydratase 2 / 2-methylisocitrate dehydratase: acnB; aconitate hydratase A / 2-methylisocitrate dehydratase: acnA.
(3) Isocitrate => 2-Oxoglutarate. Isocitrate + NADP+ <=> Oxalosuccinate + NADPH + H+ (R01899, EC 1.1.1.42). Catalysed by isocitrate dehydrogenase: icd (OM418_08475). Then: Oxalosuccinate <=> 2-Oxoglutarate + CO2 (R00268, EC 1.1.1.42). Catalysed by isocitrate dehydrogenase: icd. Alternatively: Isocitrate + NADP+ <=> 2-Oxoglutarate + CO2 + NADPH + H+ (R00267, EC 1.1.1.42). Catalysed by isocitrate dehydrogenase: icd.
(4) 2-Oxoglutarate + Enzyme N6-(lipoyl)lysine => [Dihydrolipoyllysine-residue succinyltransferase] S-succinyldihydrolipoyllysine. 2-Oxoglutarate + Thiamin diphosphate <=> 3-Carboxy-1-hydroxypropyl-ThPP + CO2 (R00621, EC 1.2.4.2). Catalysed by 2-oxoglutarate dehydrogenase E1 component: sucA (OM418_06160). Then: 3-Carboxy-1-hydroxypropyl-ThPP + Enzyme N6-(lipoyl)lysine <=> [Dihydrolipoyllysine-residue succinyltransferase] S-succinyldihydrolipoyllysine + Thiamin diphosphate (R03316, EC 1.2.4.2). Catalysed by 2-oxoglutarate dehydrogenase E1 component: sucA. Alternatively: 2-Oxoglutarate + Enzyme N6-(lipoyl)lysine <=> [Dihydrolipoyllysine-residue succinyltransferase] S-succinyldihydrolipoyllysine + CO2 (R01700, EC 1.2.4.2). Catalysed by 2-oxoglutarate dehydrogenase E1 component: sucA.
(5) [Dihydrolipoyllysine-residue succinyltransferase] S-succinyldihydrolipoyllysine => Succinyl-CoA + Enzyme N6-(dihydrolipoyl)lysine. Succinyl-CoA + Enzyme N6-(dihydrolipoyl)lysine <=> CoA + [Dihydrolipoyllysine-residue succinyltransferase] S-succinyldihydrolipoyllysine (R02570, EC 2.3.1.61). Catalysed by 2-oxoglutarate dehydrogenase E2 component (dihydrolipoamide succinyltransferase): odhB (OM418_06165).
(6) Enzyme N6-(dihydrolipoyl)lysine => Enzyme N6-(lipoyl)lysine. Enzyme N6-(dihydrolipoyl)lysine + NAD+ <=> Enzyme N6-(lipoyl)lysine + NADH + H+ (R07618, EC 1.8.1.4). Catalysed by dihydrolipoyl dehydrogenase: lpdA (OM418_03715).
(7) Succinyl-CoA <=> Succinate. ATP + Succinate + CoA <=> ADP + Orthophosphate + Succinyl-CoA (R00405, EC 6.2.1.5). Catalysed by succinyl-CoA synthetase alpha subunit: sucD (OM418_06175); succinyl-CoA synthetase beta subunit: sucC (OM418_06170).
(8) Succinate <=> Fumarate. Quinone + Succinate <=> Hydroquinone + Fumarate (R02164, EC 1.3.5.1). Catalysed by succinate dehydrogenase flavoprotein subunit: sdhA (OM418_06150); succinate dehydrogenase iron-sulfur subunit: sdhB (OM418_06155); succinate dehydrogenase cytochrome b subunit: sdhC (OM418_06140); succinate dehydrogenase membrane anchor subunit: sdhD (OM418_06145); succinate dehydrogenase flavoprotein subunit: frdA (OM418_01950); succinate dehydrogenase iron-sulfur subunit: OM418_01945; succinate dehydrogenase subunit C: frdC (OM418_01940); succinate dehydrogenase subunit D: frdD (OM418_01935).
(9) Fumarate <=> (S)-Malate. (S)-Malate <=> Fumarate + H2O (R01082, EC 4.2.1.2). Catalysed by fumarate hydratase, class I: fumA (OM418_09510), fumA (OM418_13945); fumarate hydratase, class II: fumC (OM418_09515).
(10) (S)-Malate => Oxaloacetate. (S)-Malate + NAD+ <=> Oxaloacetate + NADH + H+ (R00342, EC 1.1.1.37). Catalysed by malate dehydrogenase: mdh (OM418_19945). Alternatively: (S)-Malate + Quinone <=> Oxaloacetate + Hydroquinone (R00361, EC 1.1.5.4). Catalysed by malate dehydrogenase (quinone): mqo (OM418_15110).

## Glyoxylate cycle (module M00012, complete in this genome)
(1) Acetyl-CoA + Oxaloacetate <=> Citrate. Reaction R00351 (OM418_06135), as in step 1 of module M00009.
(2) Citrate => cis-Aconitate. Reaction R01325 (acnB, acnA), as in step 2 of module M00009.
(3) cis-Aconitate => Isocitrate. Reaction R01900 (acnB, acnA), as in step 2 of module M00009.
(4) Isocitrate => Glyoxylate. Isocitrate <=> Succinate + Glyoxylate (R00479, EC 4.1.3.1). Catalysed by isocitrate/methylisocitrate lyase: aceA (OM418_01145).
(5) Acetyl-CoA + Glyoxylate <=> (S)-Malate. (S)-Malate + CoA <=> Acetyl-CoA + H2O + Glyoxylate (R00472, EC 2.3.3.9). Catalysed by malate synthase: aceB (OM418_01140).
(6) (S)-Malate <=> Oxaloacetate. Reaction R00342 (mdh), as in step 10 of module M00009.

## Entner-Doudoroff pathway, glucose-6P => glyceraldehyde-3P + pyruvate (module M00008, complete in this genome)
(1) beta-D-Glucose 6-phosphate => D-Glucono-1,5-lactone 6-phosphate. Reaction R02736 (zwf), as in step 1 of module M00004.
(2) D-Glucono-1,5-lactone 6-phosphate => 6-Phospho-D-gluconate. Reaction R02035 (OM418_02395, pgl), as in step 2 of module M00004.
(3) 6-Phospho-D-gluconate => 2-Dehydro-3-deoxy-6-phospho-D-gluconate. 6-Phospho-D-gluconate <=> 2-Dehydro-3-deoxy-6-phospho-D-gluconate + H2O (R02036, EC 4.2.1.12). Catalysed by phosphogluconate dehydratase: edd (OM418_13335).
(4) 2-Dehydro-3-deoxy-6-phospho-D-gluconate <=> D-Glyceraldehyde 3-phosphate + Pyruvate (R05605, EC 4.1.2.14). Catalysed by 2-dehydro-3-deoxyphosphogluconate aldolase / (4S)-4-hydroxy-2-oxoglutarate aldolase: OM418_13330.

## Glycine cleavage system (module M00621, complete in this genome)
(1) Glycine + Lipoylprotein <=> [Protein]-S8-aminomethyldihydrolipoyllysine + CO2 (R03425, EC 1.4.4.2). Catalysed by glycine cleavage system P protein (glycine dehydrogenase): gcvP (OM418_18225).
(2) [Protein]-S8-aminomethyldihydrolipoyllysine + Tetrahydrofolate <=> Dihydrolipoylprotein + 5,10-Methylenetetrahydrofolate + Ammonia (R04125, EC 2.1.2.10). Catalysed by glycine cleavage system T protein (aminomethyltransferase): gcvT (OM418_18235).
(3) Dihydrolipoylprotein => Lipoylprotein. Dihydrolipoylprotein + NAD+ <=> Lipoylprotein + NADH + H+ (R03815, EC 1.8.1.4). Catalysed by dihydrolipoyl dehydrogenase: lpdA.
(4) From the substrate of step 2: Glycine + Tetrahydrofolate => Ammonia + 5,10-Methylenetetrahydrofolate. Glycine + Tetrahydrofolate + NAD+ <=> 5,10-Methylenetetrahydrofolate + Ammonia + CO2 + NADH + H+ (R01221, EC 1.4.1.27). Catalysed by glycine cleavage system P protein (glycine dehydrogenase): gcvP; dihydrolipoyl dehydrogenase: lpdA; glycine cleavage system T protein (aminomethyltransferase): gcvT; glycine cleavage system H protein: gcvH (OM418_18230).

## Serine biosynthesis, glycerate-3P => serine (module M00020, complete in this genome)
(1) 3-Phospho-D-glycerate => 3-Phosphonooxypyruvate. 3-Phospho-D-glycerate + NAD+ <=> 3-Phosphonooxypyruvate + NADH + H+ (R01513, EC 1.1.1.95). Catalysed by D-3-phosphoglycerate dehydrogenase / 2-oxoglutarate reductase: serA (OM418_18275), OM418_20950.
(2) 3-Phosphonooxypyruvate => O-Phospho-L-serine. O-Phospho-L-serine + 2-Oxoglutarate <=> 3-Phosphonooxypyruvate + L-Glutamate (R04173, EC 2.6.1.52). Catalysed by phosphoserine aminotransferase: serC (OM418_07255).
(3) O-Phospho-L-serine => L-Serine. O-Phospho-L-serine + H2O <=> L-Serine + Orthophosphate (R00582, EC 3.1.3.3). Catalysed by phosphoserine phosphatase: serB (OM418_03145).

## Pyruvate oxidation, pyruvate => acetyl-CoA (module M00307, complete in this genome)
(1) Pyruvate + Thiamin diphosphate => 2-(alpha-Hydroxyethyl)thiamine diphosphate. Pyruvate + Thiamin diphosphate <=> 2-(alpha-Hydroxyethyl)thiamine diphosphate + CO2 (R00014, EC 1.2.4.1). Catalysed by pyruvate dehydrogenase E1 component: aceE (OM418_03705).
(2) 2-(alpha-Hydroxyethyl)thiamine diphosphate + Enzyme N6-(lipoyl)lysine <=> [Dihydrolipoyllysine-residue acetyltransferase] S-acetyldihydrolipoyllysine + Thiamin diphosphate (R03270, EC 1.2.4.1). Catalysed by pyruvate dehydrogenase E1 component: aceE.
(3) [Dihydrolipoyllysine-residue acetyltransferase] S-acetyldihydrolipoyllysine => Acetyl-CoA + Enzyme N6-(dihydrolipoyl)lysine. Acetyl-CoA + Enzyme N6-(dihydrolipoyl)lysine <=> CoA + [Dihydrolipoyllysine-residue acetyltransferase] S-acetyldihydrolipoyllysine (R02569, EC 2.3.1.12). Catalysed by pyruvate dehydrogenase E2 component (dihydrolipoyllysine-residue acetyltransferase): aceF (OM418_03710).
* Alternative to steps 1-3: Pyruvate => Acetyl-CoA. Pyruvate + CoA + NAD+ <=> Acetyl-CoA + CO2 + NADH + H+ (R00209, EC 1.2.1.104). Catalysed by pyruvate dehydrogenase E1 component: aceE; dihydrolipoyl dehydrogenase: lpdA; pyruvate dehydrogenase E2 component (dihydrolipoyllysine-residue acetyltransferase): aceF. Alternatively: 2 Reduced ferredoxin + Acetyl-CoA + CO2 + 2 H+ <=> 2 Oxidized ferredoxin + Pyruvate + CoA (R01196, EC 1.2.7.1). Catalysed by pyruvate-ferredoxin/flavodoxin oxidoreductase: nifJ (OM418_11895). Alternatively: Pyruvate + CoA + Oxidized flavodoxin <=> Acetyl-CoA + CO2 + Reduced flavodoxin (R10866, EC 1.2.8.1). Catalysed by pyruvate-ferredoxin/flavodoxin oxidoreductase: nifJ.
(4) Enzyme N6-(dihydrolipoyl)lysine => Enzyme N6-(lipoyl)lysine. Reaction R07618 (lpdA), as in step 6 of module M00009.

## Cysteine biosynthesis, serine => cysteine (module M00021, complete in this genome)
(1) L-Serine => O-Acetyl-L-serine. L-Serine + Acetyl-CoA <=> O-Acetyl-L-serine + CoA (R00586, EC 2.3.1.30). Catalysed by serine O-acetyltransferase: cysE (OM418_00605).
(2) O-Acetyl-L-serine + Hydrogen sulfide => L-Cysteine. O-Acetyl-L-serine + Hydrogen sulfide <=> L-Cysteine + Acetate (R00897, EC 2.5.1.47). Catalysed by cysteine synthase: OM418_04855, cysK (OM418_15935).

## Phosphate acetyltransferase-acetate kinase pathway, acetyl-CoA => acetate (module M00579, complete in this genome)
(1) Acetyl-CoA <=> Acetyl phosphate. Acetyl-CoA + Orthophosphate <=> CoA + Acetyl phosphate (R00230, EC 2.3.1.8). Catalysed by phosphate acetyltransferase: pta (OM418_15380).
(2) Acetyl phosphate <=> Acetate. ATP + Acetate <=> ADP + Acetyl phosphate (R00315, EC 2.7.2.1). Catalysed by acetate kinase: ackA (OM418_15375).

## Reductive pentose phosphate cycle (Calvin cycle) (module M00165, partly present)
(1) CO2 + D-Ribulose 1,5-bisphosphate => 3-Phospho-D-glycerate. Reaction R00024. No gene is listed for this step.
(2) 3-Phospho-D-glycerate <=> 3-Phospho-D-glyceroyl phosphate. Reaction R01512 (pgk), as in step 7 of module M00001.
(3) 3-Phospho-D-glyceroyl phosphate <=> D-Glyceraldehyde 3-phosphate. Reaction R01061 (gapA, gap), as in step 6 of module M00001.
(4) D-Glyceraldehyde 3-phosphate <=> Glycerone phosphate. Reaction R01015 (tpiA), as in step 5 of module M00001.
(5) D-Glyceraldehyde 3-phosphate + Glycerone phosphate <=> D-Fructose 1,6-bisphosphate. Reaction R01068 (OM418_01655, fbaA, fbaB), as in step 4 of module M00001.
(6) D-Fructose 1,6-bisphosphate => D-Fructose 6-phosphate. D-Fructose 1,6-bisphosphate + H2O <=> D-Fructose 6-phosphate + Orthophosphate (R00762, EC 3.1.3.11). Catalysed by fructose-1,6-bisphosphatase II: glpX (OM418_21760); fructose-1,6-bisphosphatase I: fbp (OM418_02325).
(7) D-Fructose 6-phosphate + D-Glyceraldehyde 3-phosphate <=> D-Erythrose 4-phosphate + D-Xylulose 5-phosphate. Reaction R01067 (OM418_15385, OM418_15390, tkt), as in step 8 of module M00004.
(8) D-Erythrose 4-phosphate + Glycerone phosphate => Sedoheptulose 1,7-bisphosphate. Sedoheptulose 1,7-bisphosphate <=> Glycerone phosphate + D-Erythrose 4-phosphate (R01829, EC 4.1.2.13). Catalysed by fructose-bisphosphate aldolase, class II: OM418_01655, fbaA; fructose-bisphosphate aldolase, class I: fbaB.
(9) From the product of step 7: D-Erythrose 4-phosphate + D-Fructose 6-phosphate <=> Sedoheptulose 7-phosphate + D-Glyceraldehyde 3-phosphate. Reaction R08575 (tal), as in step 7 of module M00004.
(10) From the product of step 8: Sedoheptulose 1,7-bisphosphate => Sedoheptulose 7-phosphate. Reaction R01845. No gene is listed for this step.
(11) Sedoheptulose 7-phosphate + D-Glyceraldehyde 3-phosphate <=> D-Ribose 5-phosphate + D-Xylulose 5-phosphate. Reaction R01641 (OM418_15385, OM418_15390, tkt), as in step 6 of module M00004.
(12) D-Ribose 5-phosphate <=> D-Ribulose 5-phosphate. Reaction R01056 (rpiA), as in step 5 of module M00004.
(13) From the product of step 11: D-Xylulose 5-phosphate <=> D-Ribulose 5-phosphate. Reaction R01529 (rpe), as in step 4 of module M00004.
(14) D-Ribulose 5-phosphate => D-Ribulose 1,5-bisphosphate. ATP + D-Ribulose 5-phosphate <=> ADP + D-Ribulose 1,5-bisphosphate (R01523, EC 2.7.1.19). Catalysed by phosphoribulokinase: OM418_20540.

## Reductive citrate cycle (Arnon-Buchanan cycle) (module M00173, partly present)
(1) Acetyl-CoA <=> Pyruvate. Reaction R01196 (nifJ), as in the alternative to steps 1-3 of module M00307. Alternatively: Reaction R10866 (nifJ), as in the alternative to steps 1-3 of module M00307.
(2) Pyruvate => Phosphoenolpyruvate. ATP + Pyruvate + H2O <=> AMP + Phosphoenolpyruvate + Orthophosphate (R00199, EC 2.7.9.2). Catalysed by pyruvate, water dikinase: ppsA (OM418_08975).
(3) Phosphoenolpyruvate => Oxaloacetate. Orthophosphate + Oxaloacetate <=> H2O + Phosphoenolpyruvate + CO2 (R00345, EC 4.1.1.31). Catalysed by phosphoenolpyruvate carboxylase: ppc (OM418_21655).
(4) Oxaloacetate <=> (S)-Malate. Reaction R00342 (mdh), as in step 10 of module M00009.
(5) (S)-Malate <=> Fumarate. Reaction R01082 (fumA, fumC), as in step 9 of module M00009.
(6) Fumarate <=> Succinate. Reaction R02164 (sdhA, sdhB, sdhC, sdhD, frdA, OM418_01945, frdC, frdD), as in step 8 of module M00009.
(7) Succinate <=> Succinyl-CoA. Reaction R00405 (sucD, sucC), as in step 7 of module M00009.
(8) Succinyl-CoA <=> 2-Oxoglutarate. Reaction R01197. No gene is listed for this step.
(9) 2-Oxoglutarate <=> Isocitrate. Reaction R00267 (icd), as in step 3 of module M00009.
(10) Isocitrate => cis-Aconitate. Reaction R01900 (acnB, acnA), as in step 2 of module M00009.
(11) cis-Aconitate => Citrate. Reaction R01325 (acnB, acnA), as in step 2 of module M00009.
(12) Citrate => (3S)-Citryl-CoA. Reaction R01322. No gene is listed for this step.
(13) (3S)-Citryl-CoA => Oxaloacetate + Acetyl-CoA. Reaction R00354. No gene is listed for this step.

## Further reactions
* Acetyl-CoA => Malonyl-CoA. ATP + Acetyl-CoA + HCO3- <=> ADP + Orthophosphate + Malonyl-CoA (R00742, EC 6.4.1.2). Catalysed by acetyl-CoA carboxylase, biotin carboxylase subunit: accC (OM418_20065); acetyl-CoA carboxylase carboxyl transferase subunit alpha: accA (OM418_04025); acetyl-CoA carboxylase carboxyl transferase subunit beta: accD (OM418_15500); acetyl-CoA carboxylase biotin carboxyl carrier protein: accB (OM418_20060).
* 3-Hydroxypropionyl-CoA => Propenoyl-CoA. 3-Hydroxypropionyl-CoA <=> Propenoyl-CoA + H2O (R03045, EC 4.2.1.17). Catalysed by 3-hydroxyacyl-CoA dehydrogenase / enoyl-CoA hydratase / 3-hydroxybutyryl-CoA epimerase: fadJ (OM418_15585); 3-hydroxyacyl-CoA dehydrogenase / enoyl-CoA hydratase / 3-hydroxybutyryl-CoA epimerase / enoyl-CoA isomerase: fadB (OM418_21190).
* Crotonoyl-CoA <=> (S)-3-Hydroxybutanoyl-CoA. (S)-3-Hydroxybutanoyl-CoA <=> Crotonoyl-CoA + H2O (R03026, EC 4.2.1.17). Catalysed by 3-hydroxyacyl-CoA dehydrogenase / enoyl-CoA hydratase / 3-hydroxybutyryl-CoA epimerase: fadJ; 3-hydroxyacyl-CoA dehydrogenase / enoyl-CoA hydratase / 3-hydroxybutyryl-CoA epimerase / enoyl-CoA isomerase: fadB.
* (S)-3-Hydroxybutanoyl-CoA <=> Acetoacetyl-CoA. (S)-3-Hydroxybutanoyl-CoA + NAD+ <=> Acetoacetyl-CoA + NADH + H+ (R01975, EC 1.1.1.35). Catalysed by 3-hydroxyacyl-CoA dehydrogenase / enoyl-CoA hydratase / 3-hydroxybutyryl-CoA epimerase: fadJ; 3-hydroxyacyl-CoA dehydrogenase / enoyl-CoA hydratase / 3-hydroxybutyryl-CoA epimerase / enoyl-CoA isomerase: fadB.
* Acetoacetyl-CoA <=> Acetyl-CoA. 2 Acetyl-CoA <=> CoA + Acetoacetyl-CoA (R00238, EC 2.3.1.9). Catalysed by acetyl-CoA C-acetyltransferase: OM418_08915, OM418_17865.
* Hydrogen peroxide => Oxygen. 2 Hydrogen peroxide <=> Oxygen + 2 H2O (R00009, EC 1.11.1.6). Catalysed by catalase: OM418_04395, katE (OM418_08775).
* Glycine => L-Serine. 5,10-Methylenetetrahydrofolate + Glycine + H2O <=> Tetrahydrofolate + L-Serine (R00945, EC 2.1.2.1). Catalysed by glycine hydroxymethyltransferase: OM418_16495.
* (S)-Malate <=> Pyruvate. (S)-Malate + NAD+ <=> Pyruvate + CO2 + NADH + H+ (R00214, EC 1.1.1.38). Catalysed by malate dehydrogenase (oxaloacetate-decarboxylating): OM418_11480, OM418_11675.
* Acetate => Acetyl-CoA. ATP + Acetate + CoA <=> AMP + Diphosphate + Acetyl-CoA (R00235, EC 6.2.1.1). Catalysed by acetyl-CoA synthetase: acs (OM418_01615).
* CO2 => Formate. CO2 + Hydrogen <=> Formate (R12754, EC 1.17.98.5). Catalysed by formate dehydrogenase (hydrogenase) / hydrogen-dependent carbon dioxide reductase: fdhF (OM418_01635), fdhF (OM418_09105).
* 10-Formyltetrahydrofolate => 5,10-Methenyltetrahydrofolate. 5,10-Methenyltetrahydrofolate + H2O <=> 10-Formyltetrahydrofolate + H+ (R01655, EC 3.5.4.9). Catalysed by methylenetetrahydrofolate dehydrogenase (NADP+) / methenyltetrahydrofolate cyclohydrolase: folD (OM418_05210).
* 5,10-Methenyltetrahydrofolate => 5,10-Methylenetetrahydrofolate. 5,10-Methylenetetrahydrofolate + NADP+ <=> 5,10-Methenyltetrahydrofolate + NADPH (R01220, EC 1.5.1.5). Catalysed by methylenetetrahydrofolate dehydrogenase (NADP+) / methenyltetrahydrofolate cyclohydrolase: folD.
* 5,10-Methylenetetrahydrofolate => 5-Methyltetrahydrofolate. 5-Methyltetrahydrofolate + NAD+ <=> 5,10-Methylenetetrahydrofolate + NADH + H+ (R07168, EC 1.5.1.54). Catalysed by methylenetetrahydrofolate reductase (NADH): metF (OM418_21680).
* 3-Oxopropanoate => Acetyl-CoA. 3-Oxopropanoate + CoA + NAD+ <=> Acetyl-CoA + CO2 + NADH + H+ (R00705, EC 1.2.1.18, 1.2.1.27). Catalysed by malonate-semialdehyde dehydrogenase (acetylating) / methylmalonate-semialdehyde dehydrogenase: OM418_16245.
* 3-Oxopropanoate => Acetyl-CoA. 3-Oxopropanoate + CoA + NADP+ <=> Acetyl-CoA + CO2 + NADPH + H+ (R00706, EC 1.2.1.18). Catalysed by malonate-semialdehyde dehydrogenase (acetylating) / methylmalonate-semialdehyde dehydrogenase: OM418_16245.
* 2-Dehydro-3-deoxy-D-gluconate => 2-Dehydro-3-deoxy-6-phospho-D-gluconate. ATP + 2-Dehydro-3-deoxy-D-gluconate <=> ADP + 2-Dehydro-3-deoxy-6-phospho-D-gluconate (R01541, EC 2.7.1.45). Catalysed by 2-dehydro-3-deoxygluconokinase: OM418_00880, OM418_21065.
* Oxaloacetate => Phosphoenolpyruvate. ATP + Oxaloacetate <=> ADP + Phosphoenolpyruvate + CO2 (R00341, EC 4.1.1.49). Catalysed by phosphoenolpyruvate carboxykinase (ATP): pckA (OM418_20700).
* (S)-Malate <=> Pyruvate + CO2. (S)-Malate + NADP+ <=> Pyruvate + CO2 + NADPH + H+ (R00216, EC 1.1.1.40). Catalysed by malate dehydrogenase (oxaloacetate-decarboxylating)(NADP+): maeB (OM418_16015).
* D-Ribose 5-phosphate <=> 5-Phospho-alpha-D-ribose 1-diphosphate. ATP + D-Ribose 5-phosphate <=> AMP + 5-Phospho-alpha-D-ribose 1-diphosphate (R01049, EC 2.7.6.1). Catalysed by ribose-phosphate pyrophosphokinase: prs (OM418_12730).
* (Z)-But-2-ene-1,2,3-tricarboxylate <=> (2S,3R)-3-Hydroxybutane-1,2,3-tricarboxylate. (2S,3R)-3-Hydroxybutane-1,2,3-tricarboxylate <=> (Z)-But-2-ene-1,2,3-tricarboxylate + H2O (R04425, EC 4.2.1.99). Catalysed by aconitate hydratase 2 / 2-methylisocitrate dehydratase: acnB; aconitate hydratase A / 2-methylisocitrate dehydratase: acnA.
* (S)-3-Hydroxybutanoyl-CoA <=> Acetoacetyl-CoA. (S)-3-Hydroxybutanoyl-CoA + NADP+ <=> Acetoacetyl-CoA + NADPH + H+ (R01976, EC 1.1.1.157). Catalysed by 3-hydroxybutyryl-CoA dehydrogenase: paaC (OM418_10200).
* 2-Oxoglutarate => Succinyl-CoA. 2-Oxoglutarate + CoA + NAD+ <=> Succinyl-CoA + CO2 + NADH + H+ (R08549, EC 1.2.1.105). Catalysed by 2-oxoglutarate dehydrogenase E1 component: sucA; dihydrolipoyl dehydrogenase: lpdA; 2-oxoglutarate dehydrogenase E2 component (dihydrolipoamide succinyltransferase): odhB.
* alpha-D-Glucose 6-phosphate <=> beta-D-Fructose 6-phosphate (R02740, EC 5.3.1.9). Catalysed by glucose-6-phosphate isomerase: pgi.
* L-Serine => Ammonia + Pyruvate. L-Serine <=> Pyruvate + Ammonia (R00220, EC 4.3.1.17, 4.3.1.19). Catalysed by L-serine dehydratase: sdaA (OM418_13145), OM418_17650; threonine dehydratase: tdcB (OM418_19390), ilvA (OM418_21515).
* Ammonia => Carbamoyl phosphate. ATP + Ammonia + HCO3- <=> ADP + Carbamoyl phosphate + H2O (R00150, EC 2.7.2.2). Catalysed by carbamate kinase: arcC (OM418_02480), OM418_17000.
* Formate => CO2. Formate + NAD+ <=> H+ + CO2 + NADH (R00519, EC 1.17.1.9). Catalysed by formate dehydrogenase major subunit: fdnG (OM418_21915); formate dehydrogenase iron-sulfur subunit: fdxH (OM418_21920); formate dehydrogenase subunit gamma: fdoI (OM418_21925).
* D-Gluconic acid => 6-Phospho-D-gluconate. ATP + D-Gluconic acid <=> ADP + 6-Phospho-D-gluconate (R01737, EC 2.7.1.12). Catalysed by gluconokinase: gntK (OM418_01435).
* Formaldehyde => Formate. S-Formylglutathione + H2O <=> Formate + Glutathione (R00527, EC 3.1.2.12). Catalysed by S-formylglutathione hydrolase: fghA (OM418_14805).
* Formaldehyde => Formate. S-(Hydroxymethyl)glutathione + NAD+ <=> S-Formylglutathione + NADH + H+ (R06983, EC 1.1.1.284). Catalysed by S-(hydroxymethyl)glutathione dehydrogenase / alcohol dehydrogenase: OM418_10630.

## Modules complete in this genome
* Serine biosynthesis, glycerate-3P => serine (M00020)
* Cysteine biosynthesis, serine => cysteine (M00021)
* Citrate cycle, first carbon oxidation, oxaloacetate => 2-oxoglutarate (M00010)
* Citrate cycle, second carbon oxidation, 2-oxoglutarate => oxaloacetate (M00011)
* Glyoxylate cycle (M00012)
* Glycolysis, core module involving three-carbon compounds (M00002)
* Pentose phosphate pathway (Pentose phosphate cycle) (M00004)
* PRPP biosynthesis, ribose-5P => PRPP (M00005)
* Pentose phosphate pathway, oxidative phase, glucose-6P => ribulose-5P (M00006)
* Glycolysis (Embden-Meyerhof pathway), glucose => pyruvate (M00001)
* Pentose phosphate pathway, non-oxidative phase, fructose-6P => ribose-5P (M00007)
* Entner-Doudoroff pathway, glucose-6P => glyceraldehyde-3P + pyruvate (M00008)
* Citrate cycle (TCA cycle, Krebs cycle) (M00009)
* Glycine cleavage system (M00621)
* Phosphate acetyltransferase-acetate kinase pathway, acetyl-CoA => acetate (M00579)
* CAM (Crassulacean acid metabolism), dark (M00168)
* Pyruvate oxidation, pyruvate => acetyl-CoA (M00307)
